Transport, Outer Membrane Porin in an organism or community that the file does not name
Subsystem of bin2.fa_assembly.RAST.mdl (vicru93/Community-scale-metabolic-modelling-in-AD), a genome-scale metabolic model of an organism or community that the file does not name. It holds 4 reactions.
The model file names no subsystems; reactions are grouped by the subsystem or pathway that their identifiers have in BiGG, VMH, KEGG or MetaCyc, so a group may be only a fragment of its pathway.

reaction | equation | compartment | EC | gene rule | PMID
ethanol transport via diffusion (extracellular to periplasm) | Ethanol [cytosol] <-> Ethanol [extracellular space] | several | - | - | -
acetaldehyde transport via diffusion (extracellular to periplasm) | Acetaldehyde [cytosol] <-> Acetaldehyde [extracellular space] | several | - | - | -
h2s transport (periplasm) | H2S [cytosol] <-> H2S [extracellular space] | several | - | - | -
thiosulfate transport via diffusion (extracellular to periplasm) | H2S2O3 [cytosol] <-> H2S2O3 [extracellular space] | several | - | - | -